Pyrimidine synthesis in Helicobacter pylori Hp238
Subsystem of AGORA2 Helicobacter pylori Hp238, a genome-scale metabolic model of Helicobacter pylori Hp238, version 2.01. It holds 10 reactions and 12 genes.
Reactions are grouped by the subsystem they have in other AGORA2 strains.

1. Carbamoyl-Phosphate Synthase (Glutamine-Hydrolysing) (CBPS), EC 6.3.5.5
   2 ATP + L-glutamine + Water + Bicarbonate → 2 ADP + Carbamoyl phosphate + L-glutamate + 2 proton + hydrogenphosphate  (cytoplasm)
   Genes: Helicobacter_pylori_Hp238__.RAST.CDS.1258 and Helicobacter_pylori_Hp238__.RAST.CDS.981

2. aspartate carbamoyltransferase (ASPCT), EC 2.1.3.2
   L-aspartate + Carbamoyl phosphate → N-Carbamoyl-L-aspartate + proton + hydrogenphosphate  (cytoplasm)
   Genes: Helicobacter_pylori_Hp238__.RAST.CDS.419

3. Dihydroorotase (DHORTS), EC 3.5.2.3
   (S)-dihydroorotate + Water ⇌ N-Carbamoyl-L-aspartate + proton  (cytoplasm)
   Genes: Helicobacter_pylori_Hp238__.RAST.CDS.300 or Helicobacter_pylori_Hp238__.RAST.CDS.625

4. CTP Synthase (Glutamine) (CTPS2), EC 6.3.4.2
   ATP + L-glutamine + Water + UTP → ADP + CTP + L-glutamate + 2 proton + hydrogenphosphate  (cytoplasm)
   Genes: Helicobacter_pylori_Hp238__.RAST.CDS.401

5. dihydoorotic acid dehydrogenase (quinone8) (DHORD2), EC 1.3.5.2
   (S)-dihydroorotate + Ubiquinone-8 → Orotate + Ubiquinol-8  (cytoplasm)
   Genes: Helicobacter_pylori_Hp238__.RAST.CDS.493

6. Orotidine-5-phosphate pyrophosphate phosphoribosyltransferase (OROTPT), EC 2.4.2.10
   Orotate + 5-Phospho-alpha-D-ribose 1-diphosphate → Orotidine 5-phosphate + Diphosphate  (cytoplasm)
   Genes: Helicobacter_pylori_Hp238__.RAST.CDS.1282

7. Orotidine-5-Phosphate Decarboxylase (OMPDC), EC 4.1.1.23
   proton + Orotidine 5-phosphate → Carbon dioxide + UMP  (cytoplasm)
   Genes: Helicobacter_pylori_Hp238__.RAST.CDS.5

8. dihydroorotic acid (menaquinone-8) (DHORD5), EC 1.3.5.2
   (S)-dihydroorotate + Menaquinone 8 → Menaquinol 8 + Orotate  (cytoplasm)
   Genes: Helicobacter_pylori_Hp238__.RAST.CDS.493

9. thymidine kinase GTPThymidine (TMDK2), EC 2.7.1.21
   GTP + Thymidine → dTMP + GDP + proton  (cytoplasm)

10. yUMP synthetase (YUMPS), EC 4.2.1.70
   alpha-D-Ribose 5-phosphate + uracil ⇌ Water + Pseudouridine 5-phosphate  (cytoplasm)
   Genes: (unknown gene and Helicobacter_pylori_Hp238__.RAST.CDS.1115) or unknown genes and Helicobacter_pylori_Hp238__.RAST.CDS.796 and unknown gene and Helicobacter_pylori_Hp238__.RAST.CDS.1453 and unknown gene)

Genes: Helicobacter_pylori_Hp238__.RAST.CDS.419, Helicobacter_pylori_Hp238__.RAST.CDS.1258, Helicobacter_pylori_Hp238__.RAST.CDS.981, Helicobacter_pylori_Hp238__.RAST.CDS.401, Helicobacter_pylori_Hp238__.RAST.CDS.493, Helicobacter_pylori_Hp238__.RAST.CDS.300, Helicobacter_pylori_Hp238__.RAST.CDS.625, Helicobacter_pylori_Hp238__.RAST.CDS.5, Helicobacter_pylori_Hp238__.RAST.CDS.1282, Helicobacter_pylori_Hp238__.RAST.CDS.1115, Helicobacter_pylori_Hp238__.RAST.CDS.796, Helicobacter_pylori_Hp238__.RAST.CDS.1453